Transport in Desulfitobacterium hafniense DCB 2
Subsystem of EMBL GEMs Desulfitobacterium hafniense DCB 2, a genome-scale metabolic model of Desulfitobacterium hafniense DCB 2. It holds 72 reactions and 106 genes.
The model file names no subsystems; reactions are grouped by the subsystem or pathway that their identifiers have in BiGG, VMH, KEGG or MetaCyc, so a group may be only a fragment of its pathway.

1. 2 Phosphoglycolate transport inout via proton symport
   H+ [extracellular space] + 2-Phosphoglycolate [extracellular space] ⇌ 2-Phosphoglycolate [cytosol] + H+ [cytosol]

2. 5 Methylthio D ribose transport inout via proton symport
   5-Methylthio-D-ribose [extracellular space] + H+ [extracellular space] ⇌ 5-Methylthio-D-ribose [cytosol] + H+ [cytosol]

3. 6 Phospho D gluconate transport inout via proton symport
   H+ [extracellular space] + 6-Phospho-D-gluconate [extracellular space] ⇌ 6-Phospho-D-gluconate [cytosol] + H+ [cytosol]

4. Acetoin transport via ABC system
   ATP [cytosol] + H2O [cytosol] + R Acetoin [extracellular space] → ADP [cytosol] + H+ [cytosol] + Phosphate [cytosol] + R Acetoin [cytosol]

5. Agmatine/putrescine antiporter (periplasm)
   Putrescine [cytosol] + Agmatine [periplasm] ⇌ Agmatine [cytosol] + Putrescine [periplasm]
   Genes: WP_005812351.1

6. L-alanine transport via ABC system
   ATP [cytosol] + H2O [cytosol] + L-Alanine [extracellular space] → ADP [cytosol] + L-Alanine [cytosol] + H+ [cytosol] + Phosphate [cytosol]
   Genes: (WP_005815196.1 and WP_005815198.1 and WP_005815200.1 and WP_005815202.1 and WP_005815204.1) or (WP_005815198.1 and WP_005815200.1 and WP_005815202.1 and WP_005815204.1 and WP_015942577.1)

7. L-arabinose transport via proton symport
   L-Arabinose [extracellular space] + H+ [extracellular space] ⇌ L-Arabinose [cytosol] + H+ [cytosol]
   Genes: WP_015943991.1

8. Calcium efflux  via ABC system, EC 3.6.3, 3.6.3.8
   ATP [cytosol] + Calcium [cytosol] + H2O [cytosol] → ADP [cytosol] + H+ [cytosol] + Phosphate [cytosol] + Calcium [extracellular space]
   Genes: WP_015944874.1

9. Cadmium transport out via ABC system, EC 3.6.3.46
   ATP [cytosol] + Cadmium [cytosol] + H2O [cytosol] → ADP [cytosol] + H+ [cytosol] + Phosphate [cytosol] + Cadmium [extracellular space]
   Genes: WP_015942566.1 or WP_015943103.1

10. Choline transport via ABC system
   ATP [cytosol] + H2O [cytosol] + Choline [extracellular space] → ADP [cytosol] + Choline [cytosol] + H+ [cytosol] + Phosphate [cytosol]
   Genes: WP_015944234.1 and WP_015944851.1

11. Choline sulfate transport in via ABC system
   ATP [cytosol] + H2O [cytosol] + Choline sulfate [extracellular space] → ADP [cytosol] + H+ [cytosol] + Phosphate [cytosol] + Choline sulfate [cytosol]

12. Citrate transport in via Ni complex
   Citrate [extracellular space] + H+ [extracellular space] + Nickel [extracellular space] → Citrate [cytosol] + H+ [cytosol] + Nickel [cytosol]

13. Cobalt transport via ABC system
   ATP [cytosol] + H2O [cytosol] + Co2+ [extracellular space] → ADP [cytosol] + Co2+ [cytosol] + H+ [cytosol] + Phosphate [cytosol]
   Genes: (WP_005812266.1 and WP_005812269.1 and WP_015944115.1) or (WP_015943602.1 and WP_015943603.1 and WP_015943604.1)

14. L-carnitine transport via ABC system
   ATP [cytosol] + H2O [cytosol] + L-Carnitine [extracellular space] → ADP [cytosol] + L-Carnitine [cytosol] + H+ [cytosol] + Phosphate [cytosol]
   Genes: WP_015944234.1 and WP_015944851.1

15. Chromate transport out via proton antiport
   H+ [extracellular space] + Chromate [cytosol] → H+ [cytosol] + Chromate [extracellular space]
   Genes: WP_005816077.1 or WP_011459839.1

16. Cytosine transport in via proton symport
   Cytosine [extracellular space] + H+ [extracellular space] → Cytosine [cytosol] + H+ [cytosol]
   Genes: WP_005814314.1

17. Copper export via ATPase, EC 3.6.3.4
   ATP [cytosol] + Cu2+ [cytosol] + H2O [cytosol] → ADP [cytosol] + H+ [cytosol] + Phosphate [cytosol] + Cu2+ [extracellular space]
   Genes: WP_015943763.1

18. L cystine transport via ABC system
   ATP [cytosol] + H2O [cytosol] + L-Cystathionine [extracellular space] → ADP [cytosol] + L-Cystathionine [cytosol] + H+ [cytosol] + Phosphate [cytosol]

19. Diacetyl transport out via proton antiport
   H+ [extracellular space] + Diacetyl [cytosol] → H+ [cytosol] + Diacetyl [extracellular space]

20. D-alanine transport via proton symport
   D-Alanine [extracellular space] + H+ [extracellular space] ⇌ D-Alanine [cytosol] + H+ [cytosol]
   Genes: WP_015945516.1

21. Dihydroxyacetone transport via facilitated diffusion
   Dihydroxyacetone [extracellular space] ⇌ Dihydroxyacetone [cytosol]

22. Dipeptide transport via ABC system  cgly
   ATP [cytosol] + H2O [cytosol] + Cys-Gly [extracellular space] → ADP [cytosol] + Cys-Gly [cytosol] + H+ [cytosol] + Phosphate [cytosol]
   Genes: WP_005811999.1 and WP_005812002.1 and WP_005812003.1 and WP_005812007.1

23. D-serine transport via proton symport
   H+ [extracellular space] + D-Serine [extracellular space] ⇌ H+ [cytosol] + D-Serine [cytosol]
   Genes: WP_015945516.1

24. Iron (II) transport via ABC system
   ATP [cytosol] + H2O [cytosol] + Fe2+ [extracellular space] → ADP [cytosol] + Fe2+ [cytosol] + H+ [cytosol] + Phosphate [cytosol]
   Genes: WP_005816537.1 or WP_011460242.1 or WP_015942662.1 or WP_015945143.1 or (WP_011460242.1 and WP_011460243.1) or (WP_015942580.1 and WP_015943869.1)

25. Iron (III) transport via ABC system, EC 3.6.3.30
   ATP [cytosol] + H2O [cytosol] + Fe3+ [extracellular space] → ADP [cytosol] + Fe3+ [cytosol] + H+ [cytosol] + Phosphate [cytosol]
   Genes: (WP_015942580.1 and WP_015943869.1) or (WP_005812501.1 and WP_011460055.1 and WP_015943935.1) or (WP_005812501.1 and WP_011460055.1 and WP_015945137.1) or (WP_005812501.1 and WP_011460845.1 and WP_015943935.1) or (WP_005812501.1 and WP_011460845.1 and WP_015945137.1) or (WP_011460055.1 and WP_015943935.1 and WP_015945136.1) or (WP_011460055.1 and WP_015945136.1 and WP_015945137.1) or (WP_011460845.1 and WP_015943935.1 and WP_015945136.1) or (WP_011460845.1 and WP_015945136.1 and WP_015945137.1) or (WP_015942708.1 and WP_018307197.1 and WP_080518261.1)

26. Formate transport in via proton symport
   Formate [extracellular space] + H+ [extracellular space] → Formate [cytosol] + H+ [cytosol]
   Genes: WP_015942838.1

27. Galactitol transport via PEP:Pyr PTS
   Phosphoenolpyruvate [cytosol] + Galactitol [extracellular space] → Galactitol 1-phosphate [cytosol] + Pyruvate [cytosol]

28. D-galacturonate transport via proton symport, reversible
   D-Galacturonate [extracellular space] + H+ [extracellular space] ⇌ D-Galacturonate [cytosol] + H+ [cytosol]
   Genes: WP_011461177.1 or WP_015942667.1 or WP_015943149.1

29. Gamma butyrobetaine transport in via ABC system
   ATP [cytosol] + H2O [cytosol] + Gamma-butyrobetaine [extracellular space] → ADP [cytosol] + Gamma-butyrobetaine [cytosol] + H+ [cytosol] + Phosphate [cytosol]

30. D-gluconate transport via proton symport, reversible
   D-Gluconate [extracellular space] + H+ [extracellular space] ⇌ D-Gluconate [cytosol] + H+ [cytosol]

31. D-glucuronate transport via proton symport, reversible
   D-Glucuronate [extracellular space] + H+ [extracellular space] ⇌ D-Glucuronate [cytosol] + H+ [cytosol]
   Genes: WP_011461177.1 or WP_015942667.1 or WP_015943149.1

32. L-glutamine transport via ABC system, EC 3.6.3.21
   ATP [cytosol] + H2O [cytosol] + L-Glutamine [extracellular space] → ADP [cytosol] + L-Glutamine [cytosol] + H+ [cytosol] + Phosphate [cytosol]
   Genes: (WP_005815569.1 and WP_011459281.1 and WP_015945441.1) or (WP_005813521.1 and WP_005815569.1 and WP_011461724.1 and WP_011461725.1) or (WP_011462042.1 and WP_015945320.1 and WP_015945322.1 and WP_018305550.1)

33. L-glutamate transport via ABC system, EC 3.6.3.21
   ATP [cytosol] + H2O [cytosol] + L-Glutamate [extracellular space] → ADP [cytosol] + L-Glutamate [cytosol] + H+ [cytosol] + Phosphate [cytosol]
   Genes: WP_005815569.1 and WP_015945440.1

34. Glycine betaine transport via ABC system
   ATP [cytosol] + H2O [cytosol] + Glycine betaine [extracellular space] → ADP [cytosol] + Glycine betaine [cytosol] + H+ [cytosol] + Phosphate [cytosol]
   Genes: (WP_015944234.1 and WP_015944851.1) or (WP_005814526.1 and WP_005814528.1 and WP_005814530.1)

35. Glycine betaine transport via proton symport, reversible
   Glycine betaine [extracellular space] + H+ [extracellular space] ⇌ Glycine betaine [cytosol] + H+ [cytosol]
   Genes: WP_005816517.1 or WP_041271941.1

36. Hexadecanoate transport via proton symport
   H+ [periplasm] + Hexadecanoate (n-C16:0) [periplasm] → H+ [cytosol] + Hexadecanoate (n-C16:0) [cytosol]
   Genes: WP_015945495.1

37. L histidine reversible transport via proton symport
   H+ [extracellular space] + L-Histidine [extracellular space] ⇌ H+ [cytosol] + L-Histidine [cytosol]
   Genes: WP_005812351.1

38. Indoleacetaldehyde transport  extracellular
   Indole 3 acetaldehyde [cytosol] ⇌ Indole 3 acetaldehyde [extracellular space]

39. L-isoleucine transport via ABC system
   ATP [cytosol] + H2O [cytosol] + L-Isoleucine [extracellular space] → ADP [cytosol] + H+ [cytosol] + L-Isoleucine [cytosol] + Phosphate [cytosol]
   Genes: (WP_005815196.1 and WP_005815198.1 and WP_005815200.1 and WP_005815202.1 and WP_005815204.1) or (WP_005815198.1 and WP_005815200.1 and WP_005815202.1 and WP_005815204.1 and WP_015942577.1)

40. L isoleucine reversible transport via proton symport
   H+ [extracellular space] + L-Isoleucine [extracellular space] ⇌ H+ [cytosol] + L-Isoleucine [cytosol]
   Genes: WP_011459557.1 or (WP_005810882.1 and WP_041271987.1)

41. Inositol transport in via proton symport
   H+ [extracellular space] + Myo-Inositol [extracellular space] ⇌ H+ [cytosol] + Myo-Inositol [cytosol]

42. Lactose transport via ABC system (import)
   ATP [cytosol] + H2O [cytosol] + Lactose [extracellular space] → ADP [cytosol] + H+ [cytosol] + Lactose [cytosol] + Phosphate [cytosol]
   Genes: WP_005809506.1 and WP_015943589.1 and WP_015943889.1

43. L-leucine transport via ABC system
   ATP [cytosol] + H2O [cytosol] + L-Leucine [extracellular space] → ADP [cytosol] + H+ [cytosol] + L-Leucine [cytosol] + Phosphate [cytosol]
   Genes: (WP_005815196.1 and WP_005815198.1 and WP_005815200.1 and WP_005815202.1 and WP_005815204.1) or (WP_005815198.1 and WP_005815200.1 and WP_005815202.1 and WP_005815204.1 and WP_015942577.1)

44. L leucine reversible transport via proton symport
   H+ [extracellular space] + L-Leucine [extracellular space] ⇌ H+ [cytosol] + L-Leucine [cytosol]
   Genes: WP_011459557.1 or (WP_005810882.1 and WP_041271987.1)

45. D malate transport in via proton symport
   H+ [extracellular space] + D-Malate [extracellular space] → H+ [cytosol] + D-Malate [cytosol]

46. Malate HNa lactate antiporter
   L-Lactate [cytosol] + Sodium [cytosol] + 2 H+ [extracellular space] + L-Malate [extracellular space] → 2 H+ [cytosol] + L-Malate [cytosol] + L-Lactate [extracellular space] + Sodium [extracellular space]
   Genes: WP_015943625.1

47. Maltose transport via ABC system, EC 3.6.3.19
   ATP [cytosol] + H2O [cytosol] + Maltose [extracellular space] → ADP [cytosol] + H+ [cytosol] + Maltose [cytosol] + Phosphate [cytosol]

48. MAN1P transport inout via proton symport
   H+ [extracellular space] + D-Mannose 1-phosphate [extracellular space] ⇌ H+ [cytosol] + D-Mannose 1-phosphate [cytosol]

49. L-methionine transport via ABC system
   ATP [cytosol] + H2O [cytosol] + L-Methionine [extracellular space] → ADP [cytosol] + H+ [cytosol] + L-Methionine [cytosol] + Phosphate [cytosol]
   Genes: WP_015943464.1 and WP_015943465.1 and WP_015943466.1

50. Magnesium transport via ABC system, EC 3.6.3.2
   ATP [cytosol] + H2O [cytosol] + Magnesium [extracellular space] → ADP [cytosol] + H+ [cytosol] + Magnesium [cytosol] + Phosphate [cytosol]
   Genes: WP_005810938.1

51. Manganese transport via ABC system, EC 3.6.3.35
   ATP [cytosol] + H2O [cytosol] + Mn2+ [extracellular space] → ADP [cytosol] + H+ [cytosol] + Mn2+ [cytosol] + Phosphate [cytosol]
   Genes: (WP_005812031.1 and WP_005812034.1 and WP_015944328.1) or (WP_011458882.1 and WP_015942533.1 and WP_015942534.1 and WP_015942535.1)

52. Molybdate transport via ABC system, EC 3.6.3.29
   ATP [cytosol] + H2O [cytosol] + Molybdate [extracellular space] → ADP [cytosol] + H+ [cytosol] + Molybdate [cytosol] + Phosphate [cytosol]
   Genes: WP_015945135.1 or (WP_005815804.1 and WP_005815806.1 and WP_015945306.1) or (WP_015943936.1 and WP_015943937.1 and WP_015943938.1) or (WP_005815804.1 and WP_005815806.1 and WP_015945306.1 and WP_015945307.1)

53. Methanesulfonate transport via ABC system
   ATP [cytosol] + H2O [cytosol] + Methanesulfonate [extracellular space] → ADP [cytosol] + H+ [cytosol] + Methanesulfonate [cytosol] + Phosphate [cytosol]
   Genes: WP_005810699.1 and WP_005810703.1 and WP_015943379.1

54. O-antigen unit (O5) translocase
   H+ [periplasm] + Undecaprenyl diphosphate galactose-rhamnose-mannose-abequose-acetyl [cytosol] → H+ [cytosol] + Undecaprenyl diphosphate galactose-rhamnose-mannose-abequose-acetyl [periplasm]

55. O-antigen unit (O5) translocase
   Undecaprenyl diphosphate galactose-rhamnose-mannose-abequose-acetyl [periplasm] → Undecaprenyl diphosphate galactose-rhamnose-mannose-abequose-acetyl [extracellular space]

56. PACt2r
   H+ [extracellular space] + Phenylacetic acid [extracellular space] ⇌ H+ [cytosol] + Phenylacetic acid [cytosol]

57. L phenylalanine reversible transport via proton symport
   H+ [extracellular space] + L-Phenylalanine [extracellular space] ⇌ H+ [cytosol] + L-Phenylalanine [cytosol]
   Genes: WP_005812351.1

58. Phosphate transport via ABC system, EC 3.6.3.27
   ATP [cytosol] + H2O [cytosol] + Phosphate [extracellular space] → ADP [cytosol] + H+ [cytosol] + 2 Phosphate [cytosol]
   Genes: WP_015943320.1 and WP_015943321.1 and WP_015943323.1 and WP_049769561.1

59. Phosphate transport in/out via three Na+ symporter
   3 Sodium [extracellular space] + Phosphate [extracellular space] → 3 Sodium [cytosol] + Phosphate [cytosol]
   Genes: WP_005808981.1 or WP_035248772.1

60. L-proline transport via ABC system
   ATP [cytosol] + H2O [cytosol] + L-Proline [extracellular space] → ADP [cytosol] + H+ [cytosol] + Phosphate [cytosol] + L-Proline [cytosol]
   Genes: (WP_015944234.1 and WP_015944851.1) or (WP_005814526.1 and WP_005814528.1 and WP_005814530.1)

61. D ribose transport out via ABC system
   ATP [cytosol] + H2O [cytosol] + D-Ribose [cytosol] → ADP [cytosol] + H+ [cytosol] + Phosphate [cytosol] + D-Ribose [extracellular space]

62. Sulfate transport in via proton symport
   H+ [extracellular space] + Sulfate [extracellular space] → H+ [cytosol] + Sulfate [cytosol]
   Genes: WP_015944092.1

63. Sulfur diffusion
   Sulfur [extracellular space] ⇌ Sulfur [cytosol]
   Genes: none (spontaneous)

64. Sulfate transport via ABC system, EC 3.6.3.25
   ATP [cytosol] + H2O [cytosol] + Sulfate [extracellular space] → ADP [cytosol] + H+ [cytosol] + Phosphate [cytosol] + Sulfate [cytosol]
   Genes: WP_005811534.1

65. Tartrate/succinate antiporter
   Succinate [cytosol] + L-tartrate [extracellular space] ⇌ L-tartrate [cytosol] + Succinate [extracellular space]
   Genes: WP_015943813.1

66. L tryptophan reversible transport via proton symport
   H+ [extracellular space] + L-Tryptophan [extracellular space] ⇌ H+ [cytosol] + L-Tryptophan [cytosol]
   Genes: WP_005812351.1

67. L tyrosine reversible transport via proton symport
   H+ [extracellular space] + L-Tyrosine [extracellular space] ⇌ H+ [cytosol] + L-Tyrosine [cytosol]
   Genes: WP_005812351.1

68. Uracil transport in via proton symport
   H+ [extracellular space] + Uracil [extracellular space] → H+ [cytosol] + Uracil [cytosol]
   Genes: WP_005813767.1 or WP_011459893.1 or WP_015944842.1

69. Urate permease
   H+ [extracellular space] + Urate [extracellular space] ⇌ H+ [cytosol] + Urate [cytosol]

70. L-valine transport via ABC system
   ATP [cytosol] + H2O [cytosol] + L-Valine [extracellular space] → ADP [cytosol] + H+ [cytosol] + Phosphate [cytosol] + L-Valine [cytosol]
   Genes: (WP_005815196.1 and WP_005815198.1 and WP_005815200.1 and WP_005815202.1 and WP_005815204.1) or (WP_005815198.1 and WP_005815200.1 and WP_005815202.1 and WP_005815204.1 and WP_015942577.1)

71. L valine reversible transport via proton symport
   H+ [extracellular space] + L-Valine [extracellular space] ⇌ H+ [cytosol] + L-Valine [cytosol]
   Genes: WP_011459557.1 or (WP_005810882.1 and WP_041271987.1)

72. Zinc transport via ABC system, EC 3.6.3.5
   ATP [cytosol] + H2O [cytosol] + Zinc [extracellular space] → ADP [cytosol] + H+ [cytosol] + Phosphate [cytosol] + Zinc [cytosol]
   Genes: WP_005812031.1 and WP_005812034.1 and WP_015944328.1